A KEGG organism pathway
Organism: Novilysobacter avium (Prokaryotes > Bacteria > other Gammaproteobacteria > Novilysobacter) (part 2 of 2)
Derived from the reference map by orthology, which does not show that the pathway is active here.

## Further reactions
* Acyl-carrier protein + Malonyl-CoA <=> Malonyl-[acyl-carrier protein]. Malonyl-CoA + Acyl-carrier protein <=> CoA + Malonyl-[acyl-carrier protein] (R01626, EC 2.3.1.39). Catalysed by [acyl-carrier-protein] S-malonyltransferase: fabD (INQ42_09175).
* Acetyl-CoA <=> Malonyl-CoA. ATP + Acetyl-CoA + HCO3- <=> ADP + Orthophosphate + Malonyl-CoA (R00742, EC 6.4.1.2). Catalysed by acetyl-CoA carboxylase, biotin carboxylase subunit: accC (INQ42_01915); acetyl-CoA carboxylase carboxyl transferase subunit alpha: INQ42_08875; acetyl-CoA carboxylase carboxyl transferase subunit beta: INQ42_08000; acetyl-CoA carboxylase biotin carboxyl carrier protein: INQ42_01920.
* Acetate <=> Acetyl-CoA. ATP + Acetate + CoA <=> AMP + Diphosphate + Acetyl-CoA (R00235, EC 6.2.1.1). Catalysed by acetyl-CoA synthetase: acs (INQ42_01215).
* Propanoyl-CoA + Acetyl-CoA <=> 2-Methylacetoacetyl-CoA. Propanoyl-CoA + Acetyl-CoA <=> CoA + 2-Methylacetoacetyl-CoA (R00927, EC 2.3.1.16). Catalysed by acetyl-CoA acyltransferase: INQ42_06260.
* Malonyl-CoA <=> Dodecanoyl-[acyl-carrier protein]. Malonyl-CoA + Acetyl-CoA <=> Dodecanoyl-[acyl-carrier protein] (R11671). Catalysed by 3-oxoacyl-[acyl-carrier protein] reductase: fabG (INQ42_00610), INQ42_07220, fabG (INQ42_09170), INQ42_12380; enoyl-[acyl-carrier protein] reductase I: INQ42_09315; [acyl-carrier-protein] S-malonyltransferase: fabD.
* L-Aspartate <=> Oxaloacetate. L-Aspartate + 2-Oxoglutarate <=> Oxaloacetate + L-Glutamate (R00355, EC 2.6.1.1). Catalysed by aspartate aminotransferase: INQ42_02710.
* Pyruvate <=> Phosphoenolpyruvate. ATP + Pyruvate + H2O <=> AMP + Phosphoenolpyruvate + Orthophosphate (R00199, EC 2.7.9.2). Catalysed by pyruvate, water dikinase: ppsA (INQ42_06685).
* Pyruvate <=> Phosphoenolpyruvate. ATP + Pyruvate <=> ADP + Phosphoenolpyruvate (R00200, EC 2.7.1.40). Catalysed by pyruvate kinase: pyk (INQ42_03390).
* Pyruvate <=> Acetyl-CoA. Pyruvate + CoA + NAD+ <=> Acetyl-CoA + CO2 + NADH + H+ (R00209, EC 1.2.1.104). Catalysed by pyruvate dehydrogenase E1 component: aceE (INQ42_11225); dihydrolipoyl dehydrogenase: INQ42_02335, lpdA; pyruvate dehydrogenase E2 component (dihydrolipoyllysine-residue acetyltransferase): INQ42_11030.
* Oxaloacetate <=> Phosphoenolpyruvate. GTP + Oxaloacetate <=> GDP + Phosphoenolpyruvate + CO2 (R00431, EC 4.1.1.32). Catalysed by phosphoenolpyruvate carboxykinase (GTP): INQ42_03580.
* Oxaloacetate <=> Phosphoenolpyruvate. ITP + Oxaloacetate <=> IDP + Phosphoenolpyruvate + CO2 (R00726, EC 4.1.1.32). Catalysed by phosphoenolpyruvate carboxykinase (GTP): INQ42_03580.
* Dopamine <=> 3,4-Dihydroxyphenylacetaldehyde. Dopamine + H2O + Oxygen <=> 3,4-Dihydroxyphenylacetaldehyde + Ammonia + Hydrogen peroxide (R04300, EC 1.4.3.4). Catalysed by monoamine oxidase: INQ42_12510.
* L-Tyrosine <=> 3-(4-Hydroxyphenyl)pyruvate. L-Tyrosine + 2-Oxoglutarate <=> 3-(4-Hydroxyphenyl)pyruvate + L-Glutamate (R00734, EC 2.6.1.1, 2.6.1.57, 2.6.1.9). Catalysed by aspartate aminotransferase: INQ42_02710; histidinol-phosphate aminotransferase: INQ42_05235; aromatic-amino-acid transaminase: INQ42_07625.
* Dimethylallyl diphosphate <=> tRNA containing 6-isopentenyladenosine. Dimethylallyl diphosphate + tRNA adenine <=> Diphosphate + tRNA containing 6-isopentenyladenosine (R01122, EC 2.5.1.75). Catalysed by tRNA dimethylallyltransferase: miaA (INQ42_03850).
* Dimethylallyl diphosphate <=> 1-Hydroxy-2-methyl-2-butenyl 4-diphosphate. Dimethylallyl diphosphate + 2 Oxidized ferredoxin + H2O <=> 1-Hydroxy-2-methyl-2-butenyl 4-diphosphate + 2 Reduced ferredoxin + 2 H+ (R08210, EC 1.17.7.4). Catalysed by 4-hydroxy-3-methylbut-2-en-1-yl diphosphate reductase: ispH.
* Menaquinone <=> Menaquinol. Menaquinone + H+ + NADH <=> Menaquinol + NAD+ (R02964, EC 1.6.5.2). Catalysed by NAD(P)H dehydrogenase (quinone): wrbA (INQ42_02400).
* Phylloquinol <=> Phylloquinone. Phylloquinone + NADH + H+ <=> Phylloquinol + NAD+ (R03816, EC 1.6.5.2). Catalysed by NAD(P)H dehydrogenase (quinone): wrbA.
* L-Valine <=> 3-Methyl-2-oxobutanoic acid. L-Valine + Pyruvate <=> 3-Methyl-2-oxobutanoic acid + L-Alanine (R01215, EC 2.6.1.66). Catalysed by alanine-synthesizing transaminase: INQ42_11240.
* L-Valine <=> 3-Methyl-2-oxobutanoic acid. L-Valine + H2O + NAD+ <=> 3-Methyl-2-oxobutanoic acid + Ammonia + NADH + H+ (R01434, EC 1.4.1.9). Catalysed by leucine dehydrogenase: INQ42_05395.
* L-Isoleucine <=> (S)-3-Methyl-2-oxopentanoic acid. L-Isoleucine + NAD+ + H2O <=> (S)-3-Methyl-2-oxopentanoic acid + Ammonia + NADH + H+ (R02196, EC 1.4.1.9). Catalysed by leucine dehydrogenase: INQ42_05395.
* 2-Oxoglutarate <=> Succinyl-CoA. 2-Oxoglutarate + CoA + NAD+ <=> Succinyl-CoA + CO2 + NADH + H+ (R08549, EC 1.2.1.105). Catalysed by 2-oxoglutarate dehydrogenase E1 component: INQ42_07445; dihydrolipoyl dehydrogenase: INQ42_02335, lpdA; 2-oxoglutarate dehydrogenase E2 component (dihydrolipoamide succinyltransferase): sucB (INQ42_07450).
* L-Glutamate <=> L-Glutamyl 5-phosphate. ATP + L-Glutamate <=> ADP + L-Glutamyl 5-phosphate (R00239, EC 2.7.2.11). Catalysed by glutamate 5-kinase: proB (INQ42_05090).
* L-Glutamate <=> N-Acetyl-L-glutamate. Acetyl-CoA + L-Glutamate <=> CoA + N-Acetyl-L-glutamate (R00259, EC 2.3.1.1). Catalysed by bifunctional N-acetylglutamate synthase/kinase: INQ42_05065.
* N-Acetyl-L-glutamate <=> N-Acetyl-L-glutamate 5-phosphate. ATP + N-Acetyl-L-glutamate <=> ADP + N-Acetyl-L-glutamate 5-phosphate (R02649, EC 2.7.2.8). Catalysed by bifunctional N-acetylglutamate synthase/kinase: INQ42_05065.
* Uroporphyrinogen I <=> Coproporphyrinogen I. Uroporphyrinogen I <=> Coproporphyrinogen I + 4 CO2 (R04972, EC 4.1.1.37). Catalysed by uroporphyrinogen decarboxylase: INQ42_09745.
* Heme <=> Heme O. Heme + H2O + trans,trans-Farnesyl diphosphate <=> Heme O + Diphosphate (R07411, EC 2.5.1.141). Catalysed by heme o synthase: INQ42_11420.
* Heme O <=> Heme A. Heme O + H2O + 2 Acceptor <=> Heme A + 2 Reduced acceptor (R07412, EC 1.17.99.9). Catalysed by heme a synthase: INQ42_11425.
* 3-Phospho-D-glycerate <=> 3-Phospho-D-glyceroyl phosphate. ATP + 3-Phospho-D-glycerate <=> ADP + 3-Phospho-D-glyceroyl phosphate (R01512, EC 2.7.2.3). Catalysed by phosphoglycerate kinase: INQ42_03380.
* 3-Phospho-D-glycerate <=> 3-Phosphonooxypyruvate. 3-Phospho-D-glycerate + NAD+ <=> 3-Phosphonooxypyruvate + NADH + H+ (R01513, EC 1.1.1.95). Catalysed by D-3-phosphoglycerate dehydrogenase / 2-oxoglutarate reductase: serA (INQ42_05295).
* L-Serine <=> Pyruvate. L-Serine <=> Pyruvate + Ammonia (R00220, EC 4.3.1.17, 4.3.1.19). Catalysed by L-serine dehydratase: INQ42_09790; threonine dehydratase: INQ42_02925, INQ42_12220.
* O-Phospho-L-serine <=> 3-Phosphonooxypyruvate. O-Phospho-L-serine + 2-Oxoglutarate <=> 3-Phosphonooxypyruvate + L-Glutamate (R04173, EC 2.6.1.52). Catalysed by phosphoserine aminotransferase: serC (INQ42_07585).
* L-Serine <=> L-Cysteine. L-Serine + Hydrogen sulfide <=> L-Cysteine + H2O (R00891, EC 4.2.1.22). Catalysed by cystathionine beta-synthase: INQ42_10695.
* L-Serine <=> L-Cystathionine. L-Serine + L-Homocysteine <=> L-Cystathionine + H2O (R01290, EC 4.2.1.22). Catalysed by cystathionine beta-synthase: INQ42_10695.
* L-Cystathionine <=> L-Cysteine. L-Cystathionine + H2O <=> L-Cysteine + Ammonia + 2-Oxobutanoate (R01001, EC 4.4.1.1). Catalysed by cystathionine gamma-lyase: INQ42_10675.
* L-Homocysteine <=> L-Methionine. 5-Methyltetrahydrofolate + L-Homocysteine <=> Tetrahydrofolate + L-Methionine (R00946, EC 2.1.1.13). Catalysed by 5-methyltetrahydrofolate--homocysteine methyltransferase: metH (INQ42_07370).
* 2-(2'-Methylthio)ethylmalic acid <=> 3-(2'-Methylthio)ethylmalic acid (R08620, EC 4.2.1.170). Catalysed by 3-isopropylmalate/(R)-2-methylmalate dehydratase large subunit: INQ42_12535.
* 2-Oxo-5-methylthiopentanoic acid <=> Homomethionine. 2-Oxo-5-methylthiopentanoic acid + L-Amino acid <=> Homomethionine + 2-Oxo acid (R08622, EC 2.6.1.-). Catalysed by branched-chain amino acid aminotransferase: INQ42_02930.
* 2-Phospho-D-glycerate <=> Phosphoenolpyruvate. 2-Phospho-D-glycerate <=> Phosphoenolpyruvate + H2O (R00658, EC 4.2.1.11). Catalysed by enolase 1/2/3: eno (INQ42_03775).
* 2-Phospho-D-glycerate <=> 3-Phospho-D-glycerate (R01518, EC 5.4.2.12). Catalysed by 2,3-bisphosphoglycerate-independent phosphoglycerate mutase: INQ42_00900.
* Ammonia <=> L-Glutamine. L-Glutamine + H2O <=> L-Glutamate + Ammonia (R00256, EC 6.3.5.5). Catalysed by carbamoyl-phosphate synthase large subunit: carB; carbamoyl-phosphate synthase small subunit: carA.
* L-Proline <=> (S)-1-Pyrroline-5-carboxylate. L-Proline + NAD+ <=> (S)-1-Pyrroline-5-carboxylate + NADH + H+ (R01248, EC 1.5.1.2). Catalysed by pyrroline-5-carboxylate reductase: INQ42_09705.
* L-Proline <=> (S)-1-Pyrroline-5-carboxylate. L-Proline + NADP+ <=> (S)-1-Pyrroline-5-carboxylate + NADPH + H+ (R01251, EC 1.5.1.2). Catalysed by pyrroline-5-carboxylate reductase: INQ42_09705.
* L-Proline <=> (S)-1-Pyrroline-5-carboxylate. L-Proline + Quinone <=> (S)-1-Pyrroline-5-carboxylate + Hydroquinone (R01253, EC 1.5.5.2). Catalysed by RHH-type transcriptional regulator, proline utilization regulon repressor / proline dehydrogenase / delta 1-pyrroline-5-carboxylate dehydrogenase: putA (INQ42_11470).
* CDP-diacylglycerol <=> Phosphatidylserine. CDP-diacylglycerol + L-Serine <=> CMP + Phosphatidylserine (R01800, EC 2.7.8.8). Catalysed by CDP-diacylglycerol---serine O-phosphatidyltransferase: pssA (INQ42_02220), pssA (INQ42_05940).
* Phosphatidylserine <=> Phosphatidylethanolamine. Phosphatidylserine <=> Phosphatidylethanolamine + CO2 (R02055, EC 4.1.1.65). Catalysed by phosphatidylserine decarboxylase: psd (INQ42_08050).
* Phosphatidate <=> CDP-diacylglycerol. CTP + Phosphatidate <=> Diphosphate + CDP-diacylglycerol (R01799, EC 2.7.7.41). Catalysed by phosphatidate cytidylyltransferase: INQ42_08820.
* 1,2-Diacyl-sn-glycerol <=> Phosphatidate. ATP + 1,2-Diacyl-sn-glycerol <=> ADP + Phosphatidate (R02240, EC 2.7.1.107). Catalysed by diacylglycerol kinase (ATP): INQ42_10220.
* Phosphatidylcholine <=> (9Z,12Z,15Z)-Octadecatrienoic acid. Phosphatidylcholine + H2O <=> 1-Acyl-sn-glycero-3-phosphocholine + (9Z,12Z,15Z)-Octadecatrienoic acid (R07859, EC 3.1.1.4). Catalysed by phospholipase A1/A2: INQ42_05875.
* Phosphatidylcholine <=> (9Z,12Z,15Z)-Octadecatrienoic acid. Phosphatidylcholine + H2O <=> 2-Acyl-sn-glycero-3-phosphocholine + (9Z,12Z,15Z)-Octadecatrienoic acid (R07860, EC 3.1.1.32). Catalysed by phospholipase A1/A2: INQ42_05875.
* ADP <=> ATP. ATP + NDP <=> ADP + Nucleoside triphosphate (R00331, EC 2.7.4.6). Catalysed by nucleoside-diphosphate kinase: ndk (INQ42_06275).
* L-Glutamate 5-semialdehyde <=> L-Glutamyl 5-phosphate. L-Glutamate 5-semialdehyde + Orthophosphate + NADP+ <=> L-Glutamyl 5-phosphate + NADPH + H+ (R03313, EC 1.2.1.41). Catalysed by glutamate-5-semialdehyde dehydrogenase: INQ42_05095.
* N-Acetyl-L-glutamate 5-semialdehyde <=> N-Acetyl-L-glutamate 5-phosphate. N-Acetyl-L-glutamate 5-semialdehyde + Orthophosphate + NADP+ <=> N-Acetyl-L-glutamate 5-phosphate + NADPH + H+ (R03443, EC 1.2.1.38). Catalysed by N-acetyl-gamma-glutamyl-phosphate reductase: INQ42_05070.
* S-Adenosylmethioninamine + Putrescine <=> Spermidine. S-Adenosylmethioninamine + Putrescine <=> 5'-Methylthioadenosine + Spermidine (R01920, EC 2.5.1.16). Catalysed by spermidine synthase: speE (INQ42_12110).
* sn-Glycerol 3-phosphate <=> Glycerone phosphate. sn-Glycerol 3-phosphate + NAD+ <=> Glycerone phosphate + NADH + H+ (R00842, EC 1.1.1.94). Catalysed by glycerol-3-phosphate dehydrogenase (NAD(P)+): INQ42_00475.
* sn-Glycerol 3-phosphate <=> Glycerone phosphate. sn-Glycerol 3-phosphate + NADP+ <=> Glycerone phosphate + NADPH + H+ (R00844, EC 1.1.1.94). Catalysed by glycerol-3-phosphate dehydrogenase (NAD(P)+): INQ42_00475.
* sn-Glycerol 3-phosphate <=> 1-Acyl-sn-glycerol 3-phosphate. sn-Glycerol 3-phosphate + Acyl-CoA <=> 1-Acyl-sn-glycerol 3-phosphate + CoA (R00851, EC 2.3.1.15). Catalysed by glycerol-3-phosphate O-acyltransferase: plsB (INQ42_11995).
* D-Ribulose 5-phosphate <=> D-Xylulose 5-phosphate (R01529, EC 5.1.3.1). Catalysed by ribulose-phosphate 3-epimerase: INQ42_01765.
* 2-Polyprenyl-6-methoxyphenol <=> 2-Polyprenyl-6-methoxy-1,4-benzoquinone. 2-Polyprenyl-6-methoxyphenol + Oxygen <=> 2-Polyprenyl-6-methoxy-1,4-benzoquinone + H2O (R08773, EC 1.14.13.-). Catalysed by 2-octaprenyl-6-methoxyphenol hydroxylase: ubiH.
* 2-Polyprenyl-6-methoxy-1,4-benzoquinone <=> 2-Polyprenyl-3-methyl-6-methoxy-1,4-benzoquinone. 2-Polyprenyl-6-methoxy-1,4-benzoquinone + S-Adenosyl-L-methionine <=> 2-Polyprenyl-3-methyl-6-methoxy-1,4-benzoquinone + S-Adenosyl-L-homocysteine (R08774). Catalysed by demethylmenaquinone methyltransferase / 2-methoxy-6-polyprenyl-1,4-benzoquinol methylase: ubiE.
* 2-Polyprenyl-3-methyl-6-methoxy-1,4-benzoquinone <=> 2-Polyprenyl-3-methyl-5-hydroxy-6-methoxy-1,4-benzoquinone. 2-Polyprenyl-3-methyl-6-methoxy-1,4-benzoquinone + Reduced acceptor + Oxygen <=> 2-Polyprenyl-3-methyl-5-hydroxy-6-methoxy-1,4-benzoquinone + Acceptor + H2O (R08775, EC 1.14.13.-). Catalysed by 3-demethoxyubiquinol 3-hydroxylase: INQ42_10130; 3-demethoxyubiquinol 3-hydroxylase: coq7.
* D-Fructose 6-phosphate <=> D-Fructose 1,6-bisphosphate. ATP + D-Fructose 6-phosphate <=> ADP + D-Fructose 1,6-bisphosphate (R00756, EC 2.7.1.11). Catalysed by ATP-dependent phosphofructokinase / diphosphate-dependent phosphofructokinase: INQ42_02995.
* D-Fructose 1,6-bisphosphate <=> Glycerone phosphate + D-Glyceraldehyde 3-phosphate (R01068, EC 4.1.2.13). Catalysed by fructose-bisphosphate aldolase, class I: INQ42_03410.
* D-Glyceraldehyde 3-phosphate <=> Glycerone phosphate (R01015, EC 5.3.1.1). Catalysed by triosephosphate isomerase (TIM): INQ42_07985.
* D-Glyceraldehyde 3-phosphate <=> 3-Phospho-D-glyceroyl phosphate. D-Glyceraldehyde 3-phosphate + Orthophosphate + NAD+ <=> 3-Phospho-D-glyceroyl phosphate + NADH + H+ (R01061, EC 1.2.1.12). Catalysed by glyceraldehyde 3-phosphate dehydrogenase (phosphorylating): gap (INQ42_03335).
* D-Glyceraldehyde 3-phosphate + D-Fructose 6-phosphate <=> D-Erythrose 4-phosphate + D-Xylulose 5-phosphate. D-Fructose 6-phosphate + D-Glyceraldehyde 3-phosphate <=> D-Erythrose 4-phosphate + D-Xylulose 5-phosphate (R01067, EC 2.2.1.1). Catalysed by transketolase: tkt (INQ42_03285), tkt (INQ42_06560).
* D-Glyceraldehyde 3-phosphate + Sedoheptulose 7-phosphate <=> D-Xylulose 5-phosphate + D-Ribose 5-phosphate. Sedoheptulose 7-phosphate + D-Glyceraldehyde 3-phosphate <=> D-Ribose 5-phosphate + D-Xylulose 5-phosphate (R01641, EC 2.2.1.1). Catalysed by transketolase: tkt.
* D-Ribose 5-phosphate <=> 5-Phospho-alpha-D-ribose 1-diphosphate. ATP + D-Ribose 5-phosphate <=> AMP + 5-Phospho-alpha-D-ribose 1-diphosphate (R01049, EC 2.7.6.1). Catalysed by ribose-phosphate pyrophosphokinase: INQ42_02450.
* D-Ribose 5-phosphate <=> D-Ribulose 5-phosphate (R01056, EC 5.3.1.6). Catalysed by ribose 5-phosphate isomerase A: rpiA (INQ42_03090).
* D-Glyceraldehyde 3-phosphate + Sedoheptulose 7-phosphate <=> D-Erythrose 4-phosphate + D-Fructose 6-phosphate. Sedoheptulose 7-phosphate + D-Glyceraldehyde 3-phosphate <=> D-Erythrose 4-phosphate + D-Fructose 6-phosphate (R08575, EC 2.2.1.2). Catalysed by transaldolase: tal (INQ42_06575).
* D-Fructose 6-phosphate <=> D-Fructose 1,6-bisphosphate. D-Fructose 1,6-bisphosphate + H2O <=> D-Fructose 6-phosphate + Orthophosphate (R00762, EC 3.1.3.11). Catalysed by fructose-1,6-bisphosphatase I: INQ42_00125.
* D-Fructose 6-phosphate <=> D-Fructose 1,6-bisphosphate. Diphosphate + D-Fructose 6-phosphate <=> Orthophosphate + D-Fructose 1,6-bisphosphate (R00764, EC 2.7.1.90). Catalysed by ATP-dependent phosphofructokinase / diphosphate-dependent phosphofructokinase: INQ42_02995.
* 2-Oxoadipate <=> Glutaryl-CoA. 2-Oxoadipate + CoA + NAD+ <=> Glutaryl-CoA + CO2 + NADH + H+ (R01933, EC 1.2.1.-). Catalysed by dihydrolipoyl dehydrogenase: INQ42_02335, lpdA; 2-oxoglutarate dehydrogenase E2 component (dihydrolipoamide succinyltransferase): sucB.
* Glutaryl-CoA <=> Crotonoyl-CoA. Glutaryl-CoA + Electron-transferring flavoprotein <=> Crotonoyl-CoA + Reduced electron-transferring flavoprotein + CO2 (R02488, EC 1.3.8.6). Catalysed by glutaryl-CoA dehydrogenase: INQ42_07840, INQ42_12290.
* Indole <=> L-Tryptophan. L-Serine + Indole <=> L-Tryptophan + H2O (R00674, EC 4.2.1.20). Catalysed by tryptophan synthase alpha chain: INQ42_08005; tryptophan synthase beta chain: trpB.
* S-Adenosyl-L-methionine <=> S-Adenosylmethioninamine. S-Adenosyl-L-methionine + H+ <=> S-Adenosylmethioninamine + CO2 (R00178, EC 4.1.1.50). Catalysed by S-adenosylmethionine decarboxylase: speD (INQ42_07620), speD (INQ42_10755).
* L-Arginine <=> Urea + L-Ornithine. L-Arginine + H2O <=> L-Ornithine + Urea (R00551, EC 3.5.3.1). Catalysed by arginase: rocF (INQ42_01630).
* L-Arginine <=> Agmatine. L-Arginine <=> Agmatine + CO2 (R00566, EC 4.1.1.19). Catalysed by arginine decarboxylase: speA (INQ42_12105).
* Isocitrate <=> 2-Oxoglutarate. Isocitrate + NAD+ <=> 2-Oxoglutarate + CO2 + NADH + H+ (R00709, EC 1.1.1.41). Catalysed by isocitrate dehydrogenase (NAD+): INQ42_09395.
* Isocitrate <=> Oxalosuccinate. Isocitrate + NADP+ <=> Oxalosuccinate + NADPH + H+ (R01899, EC 1.1.1.42). Catalysed by isocitrate dehydrogenase: INQ42_12750.
* Oxalosuccinate <=> 2-Oxoglutarate. Oxalosuccinate <=> 2-Oxoglutarate + CO2 (R00268, EC 1.1.1.42). Catalysed by isocitrate dehydrogenase: INQ42_12750.
* (S)-Malate <=> Fumarate. (S)-Malate <=> Fumarate + H2O (R01082, EC 4.2.1.2). Catalysed by fumarate hydratase, class I: INQ42_05870; fumarate hydratase, class II: INQ42_07425.
* D-Glucose 1-phosphate <=> alpha-D-Glucose 6-phosphate (R00959, EC 5.4.2.2). Catalysed by phosphoglucomutase: INQ42_06565; phosphomannomutase / phosphoglucomutase: INQ42_00815.
* alpha-D-Glucose 6-phosphate <=> beta-D-Glucose 6-phosphate (R02739, EC 5.3.1.9). Catalysed by glucose-6-phosphate isomerase: pgi (INQ42_06570).
* beta-D-Glucose 6-phosphate <=> D-Glucono-1,5-lactone 6-phosphate. beta-D-Glucose 6-phosphate + NADP+ <=> D-Glucono-1,5-lactone 6-phosphate + NADPH + H+ (R02736, EC 1.1.1.363, 1.1.1.49). Catalysed by glucose-6-phosphate 1-dehydrogenase: zwf (INQ42_06580).
* D-Glucono-1,5-lactone 6-phosphate <=> 6-Phospho-D-gluconate. D-Glucono-1,5-lactone 6-phosphate + H2O <=> 6-Phospho-D-gluconate (R02035, EC 3.1.1.31). Catalysed by 6-phosphogluconolactonase: pgl (INQ42_00490).
* 6-Phospho-D-gluconate <=> D-Ribulose 5-phosphate. 6-Phospho-D-gluconate + NADP+ <=> D-Ribulose 5-phosphate + CO2 + NADPH + H+ (R01528, EC 1.1.1.44). Catalysed by 6-phosphogluconate dehydrogenase: gnd (INQ42_06550).
* 6-Phospho-D-gluconate <=> D-Ribulose 5-phosphate. 6-Phospho-D-gluconate + NAD+ <=> D-Ribulose 5-phosphate + CO2 + NADH + H+ (R10221, EC 1.1.1.343). Catalysed by 6-phosphogluconate dehydrogenase: gnd.
* beta-D-Glucose 6-phosphate <=> D-Glucono-1,5-lactone 6-phosphate. beta-D-Glucose 6-phosphate + NAD+ <=> D-Glucono-1,5-lactone 6-phosphate + NADH + H+ (R10907, EC 1.1.1.363). Catalysed by glucose-6-phosphate 1-dehydrogenase: zwf.
* alpha-D-Glucose 6-phosphate <=> beta-D-Fructose 6-phosphate (R02740, EC 5.3.1.9). Catalysed by glucose-6-phosphate isomerase: pgi.
* alpha-D-Glucose 6-phosphate <=> D-Fructose 6-phosphate (R13199, EC 5.3.1.9). Catalysed by glucose-6-phosphate isomerase: pgi.
* D-Glucose 1-phosphate <=> D-Glucose 6-phosphate (R08639, EC 5.4.2.2). Catalysed by phosphoglucomutase: INQ42_06565; phosphomannomutase / phosphoglucomutase: INQ42_00815.
* D-Glucose <=> D-Glucono-1,5-lactone. D-Glucose + Ubiquinone <=> D-Glucono-1,5-lactone + Ubiquinol (R06620, EC 1.1.5.2). Catalysed by quinoprotein glucose dehydrogenase: INQ42_01145, INQ42_05670.
* D-Glucose 6-phosphate <=> D-Fructose 6-phosphate (R00771, EC 5.3.1.9). Catalysed by glucose-6-phosphate isomerase: pgi.
* 1D-myo-Inositol 3-phosphate <=> myo-Inositol. 1D-myo-Inositol 3-phosphate + H2O <=> myo-Inositol + Orthophosphate (R01187, EC 3.1.3.25). Catalysed by myo-inositol-1(or 4)-monophosphatase: INQ42_04790.
* L-Homoserine <=> O-Succinyl-L-homoserine. Succinyl-CoA + L-Homoserine <=> CoA + O-Succinyl-L-homoserine (R01777, EC 2.3.1.46). Catalysed by homoserine O-acetyltransferase/O-succinyltransferase: INQ42_06000, INQ42_09805.
* O-Succinyl-L-homoserine <=> Succinate + L-Cystathionine. O-Succinyl-L-homoserine + L-Cysteine <=> L-Cystathionine + Succinate (R03260, EC 2.5.1.48). Catalysed by cystathionine gamma-synthase: metB (INQ42_09800).
* Succinate <=> Succinyl-CoA. ATP + Succinate + CoA <=> ADP + Orthophosphate + Succinyl-CoA (R00405, EC 6.2.1.5). Catalysed by succinyl-CoA synthetase alpha subunit: sucD (INQ42_02885); succinyl-CoA synthetase beta subunit: sucC (INQ42_02880).
* Succinate <=> Fumarate. Quinone + Succinate <=> Hydroquinone + Fumarate (R02164, EC 1.3.5.1). Catalysed by succinate dehydrogenase flavoprotein subunit: INQ42_07810; succinate dehydrogenase iron-sulfur subunit: INQ42_07805; succinate dehydrogenase cytochrome b subunit: sdhC (INQ42_07820); succinate dehydrogenase membrane anchor subunit: sdhD (INQ42_07815).
* Succinate <=> Succinyl-CoA. Succinyl-CoA + Acetate <=> Acetyl-CoA + Succinate (R10343, EC 2.8.3.18). Catalysed by succinyl-CoA:acetate CoA-transferase: INQ42_06785.
* L-Threonine <=> 2-Oxobutanoate. L-Threonine <=> 2-Oxobutanoate + Ammonia (R00996, EC 4.3.1.19). Catalysed by threonine dehydratase: INQ42_02925, INQ42_12220.
* beta-Citronellol <=> (R)-(+)-Citronellal. beta-Citronellol + NAD+ <=> (R)-(+)-Citronellal + NADH + H+ (R10125, EC 1.1.1.-). Catalysed by citronellol/citronellal dehydrogenase: INQ42_03025.
* Fe-coproporphyrin III <=> Coproporphyrin III. Fe-coproporphyrin III + 2 H+ <=> Coproporphyrin III + Fe2+ (R11329, EC 4.99.1.9). Catalysed by protoporphyrin/coproporphyrin ferrochelatase: hemH.
* Aminofructose 6-phosphate <=> Iminoerythrose 4-phosphate. Aminofructose 6-phosphate + D-Ribose 5-phosphate <=> Iminoerythrose 4-phosphate + Sedoheptulose 7-phosphate (R06590, EC 2.2.1.1). Catalysed by transketolase: tkt.
* AMP <=> ADP. ATP + AMP <=> 2 ADP (R00127, EC 2.7.4.3). Catalysed by adenylate kinase: INQ42_03000.
* IMP <=> 1-(5'-Phosphoribosyl)-5-formamido-4-imidazolecarboxamide. IMP + H2O <=> 1-(5'-Phosphoribosyl)-5-formamido-4-imidazolecarboxamide (R01127, EC 3.5.4.10). Catalysed by phosphoribosylaminoimidazolecarboxamide formyltransferase / IMP cyclohydrolase: purH (INQ42_01895).
* IMP <=> Xanthosine 5'-phosphate. IMP + NAD+ + H2O <=> Xanthosine 5'-phosphate + NADH + H+ (R01130, EC 1.1.1.205). Catalysed by IMP dehydrogenase: guaB (INQ42_06715).
* Xanthosine 5'-phosphate <=> Xanthine. Xanthosine 5'-phosphate + Diphosphate <=> Xanthine + 5-Phospho-alpha-D-ribose 1-diphosphate (R02142, EC 2.4.2.8). Catalysed by hypoxanthine phosphoribosyltransferase: INQ42_09045.
* Xanthosine 5'-phosphate <=> Xanthosine. Xanthosine 5'-phosphate + H2O <=> Xanthosine + Orthophosphate (R02719, EC 3.1.3.5). Catalysed by 5'-nucleotidase: INQ42_07340; 5'/3'-nucleotidase: surE (INQ42_03805).
* L-Asparagine <=> L-Aspartate. L-Asparagine + H2O <=> L-Aspartate + Ammonia (R00485, EC 3.5.1.1). Catalysed by L-asparaginase: INQ42_02370; L-asparaginase / beta-aspartyl-peptidase: INQ42_10225.
* Sulfate <=> Adenylyl sulfate. ATP + Sulfate <=> Diphosphate + Adenylyl sulfate (R00529, EC 2.7.7.4). Catalysed by bifunctional enzyme CysN/CysC: cysN (INQ42_10525); sulfate adenylyltransferase subunit 2: cysD (INQ42_10520).
* L-Asparagine <=> L-Aspartate. ATP + L-Aspartate + L-Glutamine + H2O <=> AMP + Diphosphate + L-Asparagine + L-Glutamate (R00578, EC 6.3.5.4). Catalysed by asparagine synthase (glutamine-hydrolysing): asnB (INQ42_01095), asnB (INQ42_08395), asnB (INQ42_08740).
* N-Acetylornithine <=> L-Ornithine. N-Acetylornithine + H2O <=> Acetate + L-Ornithine (R00669, EC 3.5.1.16). Catalysed by acetylornithine deacetylase: INQ42_05060.
* Ethanol <=> Acetaldehyde. Ethanol + NADP+ <=> Acetaldehyde + NADPH + H+ (R00746, EC 1.1.1.2). Catalysed by alcohol dehydrogenase (NADP+): INQ42_11045.
* Ethanol <=> Acetaldehyde. Ethanol + NAD+ <=> Acetaldehyde + NADH + H+ (R00754, EC 1.1.1.1). Catalysed by S-(hydroxymethyl)glutathione dehydrogenase / alcohol dehydrogenase: INQ42_02085.
* 5-Phosphoribosylamine <=> 5-Phospho-alpha-D-ribose 1-diphosphate. 5-Phosphoribosylamine + Diphosphate + L-Glutamate <=> L-Glutamine + 5-Phospho-alpha-D-ribose 1-diphosphate + H2O (R01072, EC 2.4.2.14). Catalysed by amidophosphoribosyltransferase: purF (INQ42_02800).
* L-Leucine <=> 4-Methyl-2-oxopentanoate. L-Leucine + H2O + NAD+ <=> 4-Methyl-2-oxopentanoate + Ammonia + NADH + H+ (R01088, EC 1.4.1.9). Catalysed by leucine dehydrogenase: INQ42_05395.
* L-Leucine <=> 4-Methyl-2-oxopentanoate. L-Leucine + 2-Oxoglutarate <=> 4-Methyl-2-oxopentanoate + L-Glutamate (R01090, EC 2.6.1.42). Catalysed by branched-chain amino acid aminotransferase: INQ42_02930.
* (S)-3-Hydroxybutanoyl-CoA <=> Acetoacetyl-CoA. (S)-3-Hydroxybutanoyl-CoA + NAD+ <=> Acetoacetyl-CoA + NADH + H+ (R01975, EC 1.1.1.35). Catalysed by 3-hydroxyacyl-CoA dehydrogenase / enoyl-CoA hydratase / 3-hydroxybutyryl-CoA epimerase: INQ42_09125.
* N-Acetylornithine <=> N-Acetyl-L-glutamate 5-semialdehyde. N-Acetylornithine + 2-Oxoglutarate <=> N-Acetyl-L-glutamate 5-semialdehyde + L-Glutamate (R02283, EC 2.6.1.11). Catalysed by acetylornithine/N-succinyldiaminopimelate aminotransferase: INQ42_03040.
* (S)-3-Hydroxybutanoyl-CoA <=> Crotonoyl-CoA. (S)-3-Hydroxybutanoyl-CoA <=> Crotonoyl-CoA + H2O (R03026, EC 4.2.1.150, 4.2.1.17). Catalysed by short-chain-enoyl-CoA hydratase: INQ42_08580; 3-hydroxyacyl-CoA dehydrogenase / enoyl-CoA hydratase / 3-hydroxybutyryl-CoA epimerase: INQ42_09125.
* Links (S)-2-Methylbutanoyl-CoA and CoA. (S)-2-Methylbutanoyl-CoA + Enzyme N6-(dihydrolipoyl)lysine <=> CoA + [Dihydrolipoyllysine-residue (2-methylpropanoyl)transferase] S-(2-methylbutanoyl)dihydrolipoyllysine (R03174, EC 2.3.1.168). Catalysed by 2-oxoisovalerate dehydrogenase E2 component (dihydrolipoyl transacylase): INQ42_01650.
* 5-Phosphoribosylamine <=> 5'-Phosphoribosylglycinamide. ATP + 5-Phosphoribosylamine + Glycine <=> ADP + Orthophosphate + 5'-Phosphoribosylglycinamide (R04144, EC 6.3.4.13). Catalysed by phosphoribosylamine---glycine ligase: purD (INQ42_01865).
* 5'-Phosphoribosylglycinamide <=> 5'-Phosphoribosyl-N-formylglycinamide. 10-Formyltetrahydrofolate + 5'-Phosphoribosylglycinamide <=> Tetrahydrofolate + 5'-Phosphoribosyl-N-formylglycinamide (R04325, EC 2.1.2.2). Catalysed by phosphoribosylglycinamide formyltransferase 1: INQ42_04020.
* 5'-Phosphoribosyl-N-formylglycinamide <=> 2-(Formamido)-N1-(5'-phosphoribosyl)acetamidine. ATP + 5'-Phosphoribosyl-N-formylglycinamide + L-Glutamine + H2O <=> ADP + Orthophosphate + 2-(Formamido)-N1-(5'-phosphoribosyl)acetamidine + L-Glutamate (R04463, EC 6.3.5.3). Catalysed by phosphoribosylformylglycinamidine synthase: purL (INQ42_02230).
* 2-(Formamido)-N1-(5'-phosphoribosyl)acetamidine <=> Aminoimidazole ribotide. ATP + 2-(Formamido)-N1-(5'-phosphoribosyl)acetamidine <=> ADP + Orthophosphate + Aminoimidazole ribotide (R04208, EC 6.3.3.1). Catalysed by phosphoribosylformylglycinamidine cyclo-ligase: INQ42_04025.
* Aminoimidazole ribotide <=> 5-Carboxyamino-1-(5-phospho-D-ribosyl)imidazole. ATP + Aminoimidazole ribotide + HCO3- <=> ADP + Orthophosphate + 5-Carboxyamino-1-(5-phospho-D-ribosyl)imidazole (R07404, EC 6.3.4.18). Catalysed by 5-(carboxyamino)imidazole ribonucleotide synthase: INQ42_04350.
* 5-Carboxyamino-1-(5-phospho-D-ribosyl)imidazole <=> 1-(5-Phospho-D-ribosyl)-5-amino-4-imidazolecarboxylate (R07405, EC 5.4.99.18). Catalysed by 5-(carboxyamino)imidazole ribonucleotide mutase: purE (INQ42_04345).
* 1-(5-Phospho-D-ribosyl)-5-amino-4-imidazolecarboxylate <=> 1-(5'-Phosphoribosyl)-5-amino-4-(N-succinocarboxamide)-imidazole. ATP + 1-(5-Phospho-D-ribosyl)-5-amino-4-imidazolecarboxylate + L-Aspartate <=> ADP + Orthophosphate + 1-(5'-Phosphoribosyl)-5-amino-4-(N-succinocarboxamide)-imidazole (R04591, EC 6.3.2.6). Catalysed by phosphoribosylaminoimidazole-succinocarboxamide synthase: INQ42_01755.
* 1-(5'-Phosphoribosyl)-5-amino-4-(N-succinocarboxamide)-imidazole <=> 1-(5'-Phosphoribosyl)-5-amino-4-imidazolecarboxamide. 1-(5'-Phosphoribosyl)-5-amino-4-(N-succinocarboxamide)-imidazole <=> Fumarate + 1-(5'-Phosphoribosyl)-5-amino-4-imidazolecarboxamide (R04559, EC 4.3.2.2). Catalysed by adenylosuccinate lyase: purB (INQ42_07430).
* 1-(5'-Phosphoribosyl)-5-amino-4-imidazolecarboxamide <=> 1-(5'-Phosphoribosyl)-5-formamido-4-imidazolecarboxamide. 10-Formyltetrahydrofolate + 1-(5'-Phosphoribosyl)-5-amino-4-imidazolecarboxamide <=> Tetrahydrofolate + 1-(5'-Phosphoribosyl)-5-formamido-4-imidazolecarboxamide (R04560, EC 2.1.2.3). Catalysed by phosphoribosylaminoimidazolecarboxamide formyltransferase / IMP cyclohydrolase: purH.
* 5'-Phosphoribosylglycinamide <=> 5'-Phosphoribosyl-N-formylglycinamide. Formate + ATP + 5'-Phosphoribosylglycinamide <=> ADP + Orthophosphate + 5'-Phosphoribosyl-N-formylglycinamide (R06974, EC 6.3.1.21). Catalysed by phosphoribosylglycinamide formyltransferase 2: purT (INQ42_09575).
* (2S,3S)-3-Hydroxy-2-methylbutanoyl-CoA <=> 2-Methylacetoacetyl-CoA. (2S,3S)-3-Hydroxy-2-methylbutanoyl-CoA + NAD+ <=> 2-Methylacetoacetyl-CoA + NADH + H+ (R04203, EC 1.1.1.35). Catalysed by 3-hydroxyacyl-CoA dehydrogenase / enoyl-CoA hydratase / 3-hydroxybutyryl-CoA epimerase: INQ42_09125.
* (2S,3S)-3-Hydroxy-2-methylbutanoyl-CoA <=> 2-Methylbut-2-enoyl-CoA. (2S,3S)-3-Hydroxy-2-methylbutanoyl-CoA <=> 2-Methylbut-2-enoyl-CoA + H2O (R04204, EC 4.2.1.17). Catalysed by 3-hydroxyacyl-CoA dehydrogenase / enoyl-CoA hydratase / 3-hydroxybutyryl-CoA epimerase: INQ42_09125.
* 2-Octaprenyl-6-methoxy-1,4-benzoquinone <=> 2-Octaprenyl-3-methyl-6-methoxy-1,4-benzoquinone. 2-Octaprenyl-6-methoxy-1,4-benzoquinone + S-Adenosyl-L-methionine <=> 2-Octaprenyl-3-methyl-6-methoxy-1,4-benzoquinone + S-Adenosyl-L-homocysteine (R04990). Catalysed by demethylmenaquinone methyltransferase / 2-methoxy-6-polyprenyl-1,4-benzoquinol methylase: ubiE.
* 2-Octaprenyl-3-methyl-5-hydroxy-6-methoxy-1,4-benzoquinone <=> Ubiquinone-8. 2-Octaprenyl-3-methyl-5-hydroxy-6-methoxy-1,4-benzoquinone + S-Adenosyl-L-methionine <=> Ubiquinone-8 + S-Adenosyl-L-homocysteine (R05614, EC 2.1.1.64). Catalysed by 2-polyprenyl-6-hydroxyphenyl methylase / 3-demethylubiquinone-9 3-methyltransferase: ubiG.
* UDP-glucose <=> D-Glucose 1-phosphate. UTP + D-Glucose 1-phosphate <=> Diphosphate + UDP-glucose (R00289, EC 2.7.7.9). Catalysed by UTP--glucose-1-phosphate uridylyltransferase: galU (INQ42_06255).
* (S)-3-Methyl-2-oxopentanoic acid + Enzyme N6-(lipoyl)lysine <=> [Dihydrolipoyllysine-residue (2-methylpropanoyl)transferase] S-(2-methylbutanoyl)dihydrolipoyllysine + CO2 (R04225, EC 1.2.4.4). Catalysed by 2-oxoisovalerate dehydrogenase E1 component subunit alpha: pdhA (INQ42_01660); 2-oxoisovalerate dehydrogenase E1 component subunit beta: INQ42_01655; 2-oxoisovalerate dehydrogenase E1 component: INQ42_07835.
* Enzyme N6-(dihydrolipoyl)lysine + NAD+ <=> Enzyme N6-(lipoyl)lysine + NADH + H+ (R07618, EC 1.8.1.4). Catalysed by dihydrolipoyl dehydrogenase: INQ42_02335, lpdA.

## Other genes on the map
* INQ42_06200: carbon-nitrogen hydrolase [K12251; EC 3.5.1.53]

This pathway is Biosynthesis of secondary metabolites - Novilysobacter avium.
KEGG pathway lavi01110

## Modules complete in this genome
* Valine/isoleucine biosynthesis, pyruvate => valine / 2-oxobutanoate => isoleucine (M00019)
* Shikimate pathway, phosphoenolpyruvate + erythrose-4P => chorismate (M00022)
* Tryptophan biosynthesis, chorismate => tryptophan (M00023)
* Phenylalanine biosynthesis, chorismate => phenylpyruvate => phenylalanine (M00024)
* Riboflavin biosynthesis, plants and bacteria, GTP => riboflavin/FMN/FAD (M00125)
* Histidine biosynthesis, PRPP => histidine (M00026)
* Glyoxylate cycle (M00012)
* Threonine biosynthesis, aspartate => homoserine => threonine (M00018)
* Heme biosynthesis, plants and bacteria, glutamate => heme (M00121)
* dTDP-L-Rha biosynthesis, Glc-1P => dTDP-L-Rha (M00793)
